Nitrogen metabolism in an organism or community that the file does not name
Subsystem of SRR9206458.asm1 (Gibbons-Lab/2021_microbiome_course_data), a genome-scale metabolic model of an organism or community that the file does not name. It holds 5 reactions and 4 genes.
The model file names no subsystems; reactions are grouped by the subsystem or pathway that their identifiers have in BiGG, VMH, KEGG or MetaCyc, so a group may be only a fragment of its pathway.

- Allantoin + H2O → Allantoate + H+ in the cytosol. Allantoinase (EC 3.5.2.5), encoded by k141_25_12. Rhea 30819, 30820; MetaNetX MNXR95769.
- L-Glutamate + H2O + NAD+ ⇌ 2-Oxoglutarate + 2 H+ + NADH + Ammonia in the cytosol. Glutamate dehydrogenase (NAD) (EC 1.4.1.2, 1.4.1.3, 1.4.1.4), encoded by k141_30_1. Rhea 15133, 15134; KEGG R00243; MetaNetX MNXR100085.
- CO2 + 5,10-Methylenetetrahydrofolate + NADH + Ammonium → Glycine + NAD+ + 5,6,7,8-Tetrahydrofolate in the cytosol. Glycine cleavage system, cytosol (EC 1.4.4.2, 1.8.1.4, 2.1.2.10), encoded by k141_25_175. Rhea 27758, 27759; KEGG R01221; MetaNetX MNXR100330.
- H+ + NADH + 2 Nitric oxide → H2O + Nitrous oxide + NAD+ in the cytosol. NADH:flavorubredoxin oxidoreductase (EC 1.7.1.14), encoded by k141_56_51. Rhea 29607, 29608; KEGG R02492; MetaNetX MNXR101954.
- H2O + 2 H+ + (-)-Ureidoglycolate → CO2 + Glyoxylate + 2 Ammonium in the cytosol. Ureidoglycolate hydrolase (EC 3.5.1.116, 3.5.3.19), no gene assigned. Rhea 19809, 19810; KEGG R00469; MetaNetX MNXR105091.